A KEGG organism pathway
Organism: Pseudocolwellia antarctica HL-MZ7 (Prokaryotes > Bacteria > other Gammaproteobacteria > Alteromonadales)
Genes are placed on KEGG's reference pathway by orthology. The organism may not use every step.
Only part of this genome's gene assignments is listed here.

Reactions:
* D-erythro-1-(Imidazol-4-yl)glycerol 3-phosphate <=> 3-(Imidazol-4-yl)-2-oxopropyl phosphate. D-erythro-1-(Imidazol-4-yl)glycerol 3-phosphate <=> 3-(Imidazol-4-yl)-2-oxopropyl phosphate + H2O (R03457, EC 4.2.1.19). Catalysed by imidazoleglycerol-phosphate dehydratase / histidinol-phosphatase: hisB (ACPUVN_12120).
* 3-(Imidazol-4-yl)-2-oxopropyl phosphate <=> L-Histidinol phosphate. L-Histidinol phosphate + 2-Oxoglutarate <=> 3-(Imidazol-4-yl)-2-oxopropyl phosphate + L-Glutamate (R03243, EC 2.6.1.9). Catalysed by histidinol-phosphate aminotransferase: hisC (ACPUVN_12115).
* L-Histidinol phosphate <=> L-Histidinol. L-Histidinol phosphate + H2O <=> L-Histidinol + Orthophosphate (R03013, EC 3.1.3.15). Catalysed by imidazoleglycerol-phosphate dehydratase / histidinol-phosphatase: hisB.
* L-Glutamate <=> L-Glutamyl-tRNA(Glu). tRNA(Glu) + L-Glutamate + ATP <=> L-Glutamyl-tRNA(Glu) + Diphosphate + AMP (R05578, EC 6.1.1.17). Catalysed by glutamyl-tRNA synthetase: gltX (ACPUVN_05275).
* L-Glutamyl-tRNA(Glu) <=> (S)-4-Amino-5-oxopentanoate. L-Glutamyl-tRNA(Glu) + NADPH + H+ <=> (S)-4-Amino-5-oxopentanoate + tRNA(Glu) + NADP+ (R04109, EC 1.2.1.70). Catalysed by glutamyl-tRNA reductase: hemA (ACPUVN_08695).
* Glycine <=> Ammonia. Glycine + Tetrahydrofolate + NAD+ <=> 5,10-Methylenetetrahydrofolate + Ammonia + CO2 + NADH + H+ (R01221, EC 1.4.1.27). Catalysed by dihydrolipoyl dehydrogenase: lpdA (ACPUVN_01135); glycine cleavage system T protein (aminomethyltransferase): gcvT (ACPUVN_10975).
* GTP <=> 2,5-Diamino-6-(5-phospho-D-ribosylamino)pyrimidin-4(3H)-one. GTP + 4 H2O <=> Formate + 2,5-Diamino-6-(5-phospho-D-ribosylamino)pyrimidin-4(3H)-one + 2 Orthophosphate (R00425, EC 3.5.4.25). Catalysed by 3,4-dihydroxy 2-butanone 4-phosphate synthase / GTP cyclohydrolase II: ribBA (ACPUVN_13070).
* D-Ribulose 5-phosphate <=> L-3,4-Dihydroxybutan-2-one 4-phosphate. D-Ribulose 5-phosphate <=> L-3,4-Dihydroxybutan-2-one 4-phosphate + Formate (R07281, EC 4.1.99.12). Catalysed by 3,4-dihydroxy 2-butanone 4-phosphate synthase / GTP cyclohydrolase II: ribBA.
* L-Methionine <=> S-Adenosyl-L-methionine. Orthophosphate + Diphosphate + S-Adenosyl-L-methionine <=> ATP + L-Methionine + H2O (R00177, EC 2.5.1.6). Catalysed by S-adenosylmethionine synthetase: metK (ACPUVN_02670).
* L-Aspartate <=> 4-Phospho-L-aspartate. ATP + L-Aspartate <=> ADP + 4-Phospho-L-aspartate (R00480, EC 2.7.2.4). Catalysed by bifunctional aspartokinase / homoserine dehydrogenase 1: thrA (ACPUVN_13205).
* (2S,4S)-4-Hydroxy-2,3,4,5-tetrahydrodipicolinate <=> 2,3,4,5-Tetrahydrodipicolinate. 2,3,4,5-Tetrahydrodipicolinate + NAD+ + H2O <=> (2S,4S)-4-Hydroxy-2,3,4,5-tetrahydrodipicolinate + NADH + H+ (R04198, EC 1.17.1.8). Catalysed by 4-hydroxy-tetrahydrodipicolinate reductase: dapB (ACPUVN_09010).
* (2S,4S)-4-Hydroxy-2,3,4,5-tetrahydrodipicolinate <=> 2,3,4,5-Tetrahydrodipicolinate. 2,3,4,5-Tetrahydrodipicolinate + NADP+ + H2O <=> (2S,4S)-4-Hydroxy-2,3,4,5-tetrahydrodipicolinate + NADPH + H+ (R04199, EC 1.17.1.8). Catalysed by 4-hydroxy-tetrahydrodipicolinate reductase: dapB.
* LL-2,6-Diaminoheptanedioate <=> meso-2,6-Diaminoheptanedioate (R02735, EC 5.1.1.7). Catalysed by diaminopimelate epimerase: dapF (ACPUVN_17305).
* 2-Dehydro-3-deoxy-D-arabino-heptonate 7-phosphate <=> 3-Dehydroquinate. 2-Dehydro-3-deoxy-D-arabino-heptonate 7-phosphate <=> 3-Dehydroquinate + Orthophosphate (R03083, EC 4.2.3.4). Catalysed by 3-dehydroquinate synthase: aroB (ACPUVN_17870).
* L-Aspartate 4-semialdehyde <=> L-Homoserine. L-Homoserine + NAD+ <=> L-Aspartate 4-semialdehyde + NADH + H+ (R01773, EC 1.1.1.3). Catalysed by bifunctional aspartokinase / homoserine dehydrogenase 1: thrA.
* L-Aspartate 4-semialdehyde <=> L-Homoserine. L-Homoserine + NADP+ <=> L-Aspartate 4-semialdehyde + NADPH + H+ (R01775, EC 1.1.1.3). Catalysed by bifunctional aspartokinase / homoserine dehydrogenase 1: thrA.
* Phenylpyruvate <=> L-Phenylalanine. L-Phenylalanine + 2-Oxoglutarate <=> Phenylpyruvate + L-Glutamate (R00694, EC 2.6.1.9). Catalysed by histidinol-phosphate aminotransferase: hisC.
* L-Glutamate + L-Cysteine => gamma-L-Glutamyl-L-cysteine. ATP + L-Glutamate + L-Cysteine <=> ADP + Orthophosphate + gamma-L-Glutamyl-L-cysteine (R00894, EC 6.3.2.2). Catalysed by glutamate---cysteine ligase: gshA (ACPUVN_12935).
* Acetate <=> Acetyl-CoA. ATP + Acetate + CoA <=> AMP + Diphosphate + Acetyl-CoA (R00235, EC 6.2.1.1). Catalysed by acetyl-CoA synthetase: acs (ACPUVN_12485).
* Pyruvate <=> Phosphoenolpyruvate. ATP + Pyruvate <=> ADP + Phosphoenolpyruvate (R00200, EC 2.7.1.40). Catalysed by pyruvate kinase: pyk (ACPUVN_08320).
* Pyruvate <=> Acetyl-CoA. Pyruvate + CoA + NAD+ <=> Acetyl-CoA + CO2 + NADH + H+ (R00209, EC 1.2.1.104). Catalysed by dihydrolipoyl dehydrogenase: lpdA.
* L-Tyrosine <=> 3-(4-Hydroxyphenyl)pyruvate. L-Tyrosine + 2-Oxoglutarate <=> 3-(4-Hydroxyphenyl)pyruvate + L-Glutamate (R00734, EC 2.6.1.9). Catalysed by histidinol-phosphate aminotransferase: hisC.
* 2-Oxoglutarate <=> Succinyl-CoA. 2-Oxoglutarate + CoA + NAD+ <=> Succinyl-CoA + CO2 + NADH + H+ (R08549, EC 1.2.1.105). Catalysed by dihydrolipoyl dehydrogenase: lpdA.
* L-Serine <=> Pyruvate. L-Serine <=> Pyruvate + Ammonia (R00220, EC 4.3.1.19). Catalysed by threonine dehydratase: ilvA (ACPUVN_17005).
* L-Proline <=> (S)-1-Pyrroline-5-carboxylate. L-Proline + Quinone <=> (S)-1-Pyrroline-5-carboxylate + Hydroquinone (R01253, EC 1.5.5.2). Catalysed by RHH-type transcriptional regulator, proline utilization regulon repressor / proline dehydrogenase / delta 1-pyrroline-5-carboxylate dehydrogenase: putA (ACPUVN_06695).
* 2-Oxoadipate <=> Glutaryl-CoA. 2-Oxoadipate + CoA + NAD+ <=> Glutaryl-CoA + CO2 + NADH + H+ (R01933, EC 1.2.1.-). Catalysed by dihydrolipoyl dehydrogenase: lpdA.
* D-Glucose 1-phosphate <=> alpha-D-Glucose 6-phosphate (R00959, EC 5.4.2.2). Catalysed by phosphoglucomutase: pgm (ACPUVN_09295).
* D-Glucose 1-phosphate <=> D-Glucose 6-phosphate (R08639, EC 5.4.2.2). Catalysed by phosphoglucomutase: pgm.
* 1D-myo-Inositol 3-phosphate <=> myo-Inositol. 1D-myo-Inositol 3-phosphate + H2O <=> myo-Inositol + Orthophosphate (R01187, EC 3.1.3.25). Catalysed by myo-inositol-1(or 4)-monophosphatase: suhB (ACPUVN_02845).
* Succinate <=> Succinyl-CoA. ATP + Succinate + CoA <=> ADP + Orthophosphate + Succinyl-CoA (R00405, EC 6.2.1.5). Catalysed by succinyl-CoA synthetase alpha subunit: sucD (ACPUVN_09445); succinyl-CoA synthetase beta subunit: sucC (ACPUVN_09450).
* L-Threonine <=> 2-Oxobutanoate. L-Threonine <=> 2-Oxobutanoate + Ammonia (R00996, EC 4.3.1.19). Catalysed by threonine dehydratase: ilvA.
* Sulfate <=> Adenylyl sulfate. ATP + Sulfate <=> Diphosphate + Adenylyl sulfate (R00529, EC 2.7.7.4). Catalysed by sulfate adenylyltransferase subunit 2: cysD (ACPUVN_00880).
* 5'-Phosphoribosyl-N-formylglycinamide <=> 2-(Formamido)-N1-(5'-phosphoribosyl)acetamidine. ATP + 5'-Phosphoribosyl-N-formylglycinamide + L-Glutamine + H2O <=> ADP + Orthophosphate + 2-(Formamido)-N1-(5'-phosphoribosyl)acetamidine + L-Glutamate (R04463, EC 6.3.5.3). Catalysed by phosphoribosylformylglycinamidine synthase: purL (ACPUVN_12000).
* 2-(Formamido)-N1-(5'-phosphoribosyl)acetamidine <=> Aminoimidazole ribotide. ATP + 2-(Formamido)-N1-(5'-phosphoribosyl)acetamidine <=> ADP + Orthophosphate + Aminoimidazole ribotide (R04208, EC 6.3.3.1). Catalysed by phosphoribosylformylglycinamidine cyclo-ligase: purM (ACPUVN_04390).
* Enzyme N6-(dihydrolipoyl)lysine + NAD+ <=> Enzyme N6-(lipoyl)lysine + NADH + H+ (R07618, EC 1.8.1.4). Catalysed by dihydrolipoyl dehydrogenase: lpdA.

This pathway is Biosynthesis of secondary metabolites - Pseudocolwellia antarctica HL-MZ7.
KEGG pathway panv01110
Class: Pathway map
